Aminobenzoate degradation - Escherichia coli O104:H4 2009EL-2050 (EAEC)
KEGG pathway esm00627
Organism: Escherichia coli O104:H4 2009EL-2050 (EAEC) (Prokaryotes > Bacteria > Enterobacteria > Escherichia)
Projected from a reference pathway through KEGG orthologs, so not all of it need apply to this organism.
Class: Metabolism > Xenobiotics biodegradation and metabolism

Reactions:
* Benzoyl phosphate => Benzoate. Benzoyl phosphate + H2O <=> Benzoate + Orthophosphate (R01421, EC 3.6.1.7). Catalysed by acylphosphatase: O3M_16475.
* Phenol => 4-Hydroxybenzoate. 4-Hydroxybenzoate <=> Phenol + CO2 (R01238, EC 4.1.1.61). Catalysed by vanillate/4-hydroxybenzoate decarboxylase subunit C: O3M_05885; flavin prenyltransferase: O3M_05880, O3M_07890; vanillate/4-hydroxybenzoate decarboxylase subunit D: O3M_05890.
* Crotonoyl-CoA => (S)-3-Hydroxybutanoyl-CoA. (S)-3-Hydroxybutanoyl-CoA <=> Crotonoyl-CoA + H2O (R03026, EC 4.2.1.17). Catalysed by enoyl-CoA hydratase: O3M_13480.
* 3-Hydroxy-5-oxohexanoate => 3-Hydroxy-5-oxohexanoyl-CoA. 3-Hydroxy-5-oxohexanoate + Acetyl-CoA <=> 3-Hydroxy-5-oxohexanoyl-CoA + Acetate (R07832, EC 2.8.3.8). Catalysed by acetate CoA-transferase: O3M_11730.
